A KEGG organism pathway
Organism: Pseudomonas frederiksbergensis (Prokaryotes > Bacteria > other Gammaproteobacteria > Pseudomonas) (part 9 of 11)
The steps and any description are KEGG's general ones. This genome's genes are matched to them by orthology.

Further reactions:
  3-Indoleacetonitrile <=> Indole-3-acetate. 3-Indoleacetonitrile + 2 H2O <=> Indole-3-acetate + Ammonia (R03093, EC 3.5.5.1). Catalysed by nitrilase: PFAS1_00665, PFAS1_26850, PFAS1_28105.
  4-Hydroxybenzoyl-CoA <=> 4-Hydroxybenzoate. 4-Hydroxybenzoyl-CoA + H2O <=> 4-Hydroxybenzoate + CoA (R01301, EC 3.1.2.23). Catalysed by 4-hydroxybenzoyl-CoA thioesterase: PFAS1_04955.
  3,4-Dihydroxyphenylacetaldehyde <=> 3,4-Dihydroxyphenylacetate. 3,4-Dihydroxyphenylacetaldehyde + NAD+ + H2O <=> 3,4-Dihydroxyphenylacetate + NADH + H+ (R03300, EC 1.2.1.39). Catalysed by phenylacetaldehyde dehydrogenase: PFAS1_02690.
  3-Hydroxyanthranilate <=> Cinnavalininate. 2 3-Hydroxyanthranilate + 4 Oxygen <=> Cinnavalininate + 2 Superoxide + 2 Hydrogen peroxide + 2 H+ (R02670, EC 1.11.1.21, 1.11.1.6). Catalysed by catalase: PFAS1_01955, PFAS1_10675, PFAS1_14415; catalase-peroxidase: PFAS1_24750.
  Nicotinate D-ribonucleotide <=> Nicotinate. Nicotinate D-ribonucleotide + Diphosphate + ADP + Orthophosphate <=> Nicotinate + 5-Phospho-alpha-D-ribose 1-diphosphate + ATP + H2O + H+ (R01724, EC 6.3.4.21). Catalysed by nicotinate phosphoribosyltransferase: PFAS1_08405.
  Nicotinate D-ribonucleotide <=> Deamino-NAD+. Deamino-NAD+ + H2O <=> AMP + Nicotinate D-ribonucleotide (R03004, EC 3.6.1.22, 3.6.1.9). Catalysed by NAD+ diphosphatase: PFAS1_25745; nucleoside triphosphate diphosphatase: PFAS1_03965.
  Nicotinate D-ribonucleotide <=> Nicotinate D-ribonucleoside. Nicotinate D-ribonucleotide + H2O <=> Nicotinate D-ribonucleoside + Orthophosphate (R03346, EC 3.1.3.5). Catalysed by 5'-nucleotidase: PFAS1_01795; 5'/3'-nucleotidase: PFAS1_17510.
  NAD+ <=> NADP+. ATP + NAD+ <=> ADP + NADP+ (R00104, EC 2.7.1.23). Catalysed by NAD+ kinase: PFAS1_26995.
  NAD+ <=> NADP+. NADPH + NAD+ <=> NADP+ + NADH (R00112, EC 1.6.1.1). Catalysed by NAD(P) transhydrogenase: PFAS1_21030.
  NAD+ <=> NADP+. NADPH + NAD+ + H+ <=> NADP+ + NADH + H+ (R13176, EC 7.1.1.1). Catalysed by proton-translocating NAD(P)+ transhydrogenase subunit alpha: PFAS1_10430, PFAS1_10435; proton-translocating NAD(P)+ transhydrogenase subunit beta: PFAS1_10440.
  dGDP <=> dGTP. dGTP + Pyruvate <=> dGDP + Phosphoenolpyruvate (R01858, EC 2.7.1.40). Catalysed by pyruvate kinase: PFAS1_05190, PFAS1_19465.
  dGDP <=> dGMP. ATP + dGMP <=> ADP + dGDP (R02090, EC 2.7.4.8). Catalysed by guanylate kinase: PFAS1_11875.
  dCDP <=> dCMP. ATP + dCMP <=> ADP + dCDP (R01665, EC 2.7.4.25). Catalysed by CMP/dCMP kinase: PFAS1_19900.
  4-Methyl-2-oxopentanoate <=> L-Leucine. L-Leucine + H2O + NAD+ <=> 4-Methyl-2-oxopentanoate + Ammonia + NADH + H+ (R01088, EC 1.4.1.9). Catalysed by leucine dehydrogenase: PFAS1_06540.
  Links Enzyme N6-(lipoyl)lysine + 4-Methyl-2-oxopentanoate and [Dihydrolipoyllysine-residue (2-methylpropanoyl)transferase] S-(3-methylbutanoyl)dihydrolipoyllysine. 4-Methyl-2-oxopentanoate + Enzyme N6-(lipoyl)lysine <=> [Dihydrolipoyllysine-residue (2-methylpropanoyl)transferase] S-(3-methylbutanoyl)dihydrolipoyllysine + CO2 (R01702, EC 1.2.4.4). Catalysed by 2-oxoisovalerate dehydrogenase E1 component subunit alpha: PFAS1_06535, PFAS1_27840; 2-oxoisovalerate dehydrogenase E1 component subunit beta: PFAS1_06530, PFAS1_27845.
  GDP-mannose <=> GDP-D-mannuronate. GDP-mannose + H2O + 2 NAD+ <=> GDP-D-mannuronate + 2 NADH + 2 H+ (R00880, EC 1.1.1.132). Catalysed by GDP-mannose 6-dehydrogenase: PFAS1_06330.
  GDP-D-mannuronate <=> (beta-D-Mannuronate)n. GDP-D-mannuronate + (beta-D-Mannuronate)n <=> (beta-D-Mannuronate)n + GDP (R08692, EC 2.4.1.33). Catalysed by mannuronan synthase: PFAS1_06335; mannuronan synthase: PFAS1_06340.
  (beta-D-Mannuronate)n <=> (Alginate)n (R08693, EC 5.1.3.37). Catalysed by mannuronan 5-epimerase: PFAS1_06355.
  (Alginate)n <=> Oligouronide with 4-deoxy-alpha-L-erythro-hex-4-enopyranuronosyl group (R03706, EC 4.2.2.3). Catalysed by poly(beta-D-mannuronate) lyase: algL (PFAS1_06365).
  L-Alanine <=> D-Alanine (R00401, EC 5.1.1.1). Catalysed by alanine racemase: PFAS1_12020.
  (1R,6S)-1,6-Dihydroxycyclohexa-2,4-diene-1-carboxylate <=> Benzoate. Benzoate + NADPH + H+ + Oxygen <=> (1R,6S)-1,6-Dihydroxycyclohexa-2,4-diene-1-carboxylate + NADP+ (R05622, EC 1.14.12.10). Catalysed by benzoate/toluate 1,2-dioxygenase subunit alpha: PFAS1_22845; benzoate/toluate 1,2-dioxygenase subunit beta: PFAS1_22850; benzoate/toluate 1,2-dioxygenase reductase component: PFAS1_22855.
  2,3-Dihydroxytoluene <=> 2-Hydroxy-6-keto-2,4-heptadienoate. 2,3-Dihydroxytoluene + Oxygen <=> 2-Hydroxy-6-keto-2,4-heptadienoate (R04089, EC 1.13.11.2). Catalysed by catechol 2,3-dioxygenase: PFAS1_28790.
  Formate <=> CO2. Formate + NAD+ <=> H+ + CO2 + NADH (R00519, EC 1.17.1.9). Catalysed by formate dehydrogenase major subunit: PFAS1_06165, PFAS1_26285, PFAS1_26290; formate dehydrogenase iron-sulfur subunit: PFAS1_06160, PFAS1_26280; formate dehydrogenase subunit delta: PFAS1_06170; formate dehydrogenase subunit gamma: PFAS1_06155, PFAS1_26275.
  L-Citrulline <=> L-Arginine. L-Arginine + H2O <=> L-Citrulline + Ammonia (R00552, EC 3.5.3.6). Catalysed by arginine deiminase: PFAS1_23050.
  4-Guanidinobutanamide <=> 4-Guanidinobutanoate. 4-Guanidinobutanamide + H2O <=> 4-Guanidinobutanoate + Ammonia (R03180, EC 3.5.1.4). Catalysed by amidase: PFAS1_00805, PFAS1_24115.
  4-Guanidinobutanoate <=> 4-Aminobutanoate. 4-Guanidinobutanoate + H2O <=> 4-Aminobutanoate + Urea (R01990, EC 3.5.3.7). Catalysed by guanidinobutyrase: PFAS1_18910.
  L-Arginine <=> D-Arginine (R00567, EC 5.1.1.10). Catalysed by amino-acid racemase: PFAS1_25580.
  4-Guanidinobutanal <=> 4-Guanidinobutanoate. 4-Guanidinobutanal + NAD+ + H2O <=> 4-Guanidinobutanoate + NADH + H+ (R03177, EC 1.2.1.54). Catalysed by 4-guanidinobutyraldehyde dehydrogenase / NAD-dependent aldehyde dehydrogenase: PFAS1_11970, PFAS1_28370.
  L-Arginine <=> 5-Guanidino-2-oxopentanoate. L-Arginine + Pyruvate <=> 5-Guanidino-2-oxopentanoate + L-Alanine (R08197, EC 2.6.1.84). Catalysed by arginine:pyruvate transaminase: PFAS1_25360.
  Indole <=> L-Tryptophan. L-Serine + Indole <=> L-Tryptophan + H2O (R00674, EC 4.2.1.20). Catalysed by tryptophan synthase alpha chain: PFAS1_10480; tryptophan synthase beta chain: PFAS1_10485.
  3-Dehydroshikimate <=> Shikimate. Shikimate + NAD+ <=> 3-Dehydroshikimate + NADH + H+ (R06847, EC 1.1.1.24). Catalysed by quinate/shikimate dehydrogenase (NAD+): PFAS1_15210.
  Pyridoxal phosphate <=> Pyridoxamine phosphate. Pyridoxamine phosphate + H2O + Oxygen <=> Pyridoxal phosphate + Ammonia + Hydrogen peroxide (R00277, EC 1.4.3.5). Catalysed by pyridoxamine 5'-phosphate oxidase: PFAS1_17860, PFAS1_27650.
  Pyridoxamine phosphate <=> Pyridoxamine. ATP + Pyridoxamine <=> ADP + Pyridoxamine phosphate (R02493, EC 2.7.1.35). Catalysed by pyridoxine kinase: PFAS1_11375.
  D-Glucono-1,5-lactone <=> beta-D-Glucose. beta-D-Glucose + NAD+ <=> D-Glucono-1,5-lactone + NADH + H+ (R01520, EC 1.1.1.47). Catalysed by glucose 1-dehydrogenase: PFAS1_01260.
  D-Glucono-1,5-lactone <=> beta-D-Glucose. beta-D-Glucose + NADP+ <=> D-Glucono-1,5-lactone + NADPH + H+ (R01521, EC 1.1.1.47). Catalysed by glucose 1-dehydrogenase: PFAS1_01260.
  D-Glucono-1,5-lactone <=> D-Glucose. D-Glucose + Ubiquinone <=> D-Glucono-1,5-lactone + Ubiquinol (R06620, EC 1.1.5.2). Catalysed by quinoprotein glucose dehydrogenase: PFAS1_05825.
  D-Gluconic acid <=> 6-Phospho-D-gluconate. ATP + D-Gluconic acid <=> ADP + 6-Phospho-D-gluconate (R01737, EC 2.7.1.12). Catalysed by gluconokinase: PFAS1_04605.
  O-Phospho-L-serine <=> L-Cysteine. O-Phospho-L-serine + Hydrogen sulfide <=> L-Cysteine + Orthophosphate (R07274, EC 2.5.1.47). Catalysed by cysteine synthase: PFAS1_17900, PFAS1_18740.
  Tryptamine <=> Indole-3-acetaldehyde. Tryptamine + H2O + Oxygen <=> Indole-3-acetaldehyde + Ammonia + Hydrogen peroxide (R02173, EC 1.4.3.4). Catalysed by monoamine oxidase: PFAS1_13255.
  3-Hydroxy-9,10-secoandrosta-1,3,5(10)-triene-9,17-dione <=> 3,4-Dihydroxy-9,10-secoandrosta-1,3,5(10)-triene-9,17-dione. 3-Hydroxy-9,10-secoandrosta-1,3,5(10)-triene-9,17-dione + Reduced FMN + Oxygen <=> 3,4-Dihydroxy-9,10-secoandrosta-1,3,5(10)-triene-9,17-dione + FMN + H2O (R09819, EC 1.14.14.12). Catalysed by 3-hydroxy-9,10-secoandrosta-1,3,5(10)-triene-9,17-dione monooxygenase reductase component: PFAS1_24405.
  Thymine <=> Thymidine. Thymidine + Orthophosphate <=> Thymine + 2-Deoxy-D-ribose 1-phosphate (R01570, EC 2.4.2.2). Catalysed by purine/pyrimidine-nucleoside phosphorylase: PFAS1_02950.
  dTTP <=> dTMP. dTTP + H2O <=> dTMP + Diphosphate (R11323, EC 3.6.1.9, 3.6.1.-). Catalysed by nucleoside triphosphate diphosphatase: PFAS1_03965; nucleoside triphosphate pyrophosphatase: PFAS1_06960.
  dTMP <=> Thymine. dTMP + H2O <=> Thymine + 2-Deoxy-D-ribose 1-phosphate (R12956, EC 3.2.2.10). Catalysed by pyrimidine/purine-5'-nucleotide nucleosidase: PFAS1_22780.
  Thymidine <=> dTMP. dTMP + H2O <=> Thymidine + Orthophosphate (R01569, EC 3.1.3.5). Catalysed by 5'-nucleotidase: PFAS1_01795; 5'/3'-nucleotidase: PFAS1_17510.
  7,8-Diaminononanoate <=> 8-Amino-7-(carboxyamino)nonanoate. 7,8-Diaminononanoate + CO2 <=> 8-Amino-7-(carboxyamino)nonanoate (R12933, EC 6.3.3.3). Catalysed by dethiobiotin synthetase: PFAS1_13795.
  3-Hydroxypimeloyl-CoA <=> 3-Oxopimeloyl-CoA. 3-Hydroxypimeloyl-CoA + NAD+ <=> 3-Oxopimeloyl-CoA + NADH + H+ (R05305, EC 1.1.1.35). Catalysed by 3-hydroxyacyl-CoA dehydrogenase / enoyl-CoA hydratase / 3-hydroxybutyryl-CoA epimerase: PFAS1_20255; 3-hydroxyacyl-CoA dehydrogenase / enoyl-CoA hydratase / 3-hydroxybutyryl-CoA epimerase / enoyl-CoA isomerase: PFAS1_20940.
  3-Oxopimeloyl-CoA <=> Glutaryl-CoA. 3-Oxopimeloyl-CoA + CoA <=> Glutaryl-CoA + Acetyl-CoA (R05586, EC 2.3.1.16). Catalysed by acetyl-CoA acyltransferase: PFAS1_03295, fadA.
  Biotin <=> Biotinyl-5'-AMP. ATP + Biotin <=> Diphosphate + Biotinyl-5'-AMP (R01074, EC 6.3.4.15). Catalysed by BirA family transcriptional regulator, biotin operon repressor / biotin---[acetyl-CoA-carboxylase] ligase: PFAS1_14175.
  Biotinyl-5'-AMP <=> Holo-[carboxylase]. Biotinyl-5'-AMP + Apo-[carboxylase] <=> AMP + Holo-[carboxylase] (R05145, EC 6.3.4.15). Catalysed by BirA family transcriptional regulator, biotin operon repressor / biotin---[acetyl-CoA-carboxylase] ligase: PFAS1_14175.
  Naphthalene-1,2-diol <=> 1-Hydroxy-2-naphthoate. 1-Hydroxy-2-naphthoate + NADH + H+ + Oxygen <=> Naphthalene-1,2-diol + CO2 + NAD+ + H2O (R05632, EC 1.14.13.1). Catalysed by salicylate hydroxylase: PFAS1_28805.
  Salicylate <=> Catechol. Salicylate + Oxygen + NADH + H+ <=> Catechol + CO2 + NAD+ + H2O (R00818, EC 1.14.13.1). Catalysed by salicylate hydroxylase: PFAS1_28805.
  (S)-Allantoin <=> (R)(-)-Allantoin (R03925, EC 5.1.99.3). Catalysed by allantoin racemase: PFAS1_20480.
  (S)-Ureidoglycolate <=> Urea. (S)-Ureidoglycolate <=> Glyoxylate + Urea (R00776, EC 4.3.2.3). Catalysed by ureidoglycolate lyase: PFAS1_01625.
  Urea <=> Urea-1-carboxylate. ATP + Urea + HCO3- <=> ADP + Orthophosphate + Urea-1-carboxylate (R00774, EC 6.3.4.6). Catalysed by urea/guanidine carboxylase: PFAS1_18360.
  Urea-1-carboxylate <=> CO2. Urea-1-carboxylate + H2O <=> 2 CO2 + 2 Ammonia (R00005, EC 3.5.1.54). Catalysed by allophanate hydrolase: PFAS1_18355.
  Urea <=> HCO3-. Urea + 2 H2O <=> HCO3- + 2 Ammonia (R13420, EC 3.5.1.5). Catalysed by urease subunit alpha: PFAS1_08240; urease subunit beta: PFAS1_08235; urease subunit gamma: PFAS1_08220.
  HCO3- <=> CO2. HCO3- + H+ <=> CO2 + H2O (R10092, EC 4.2.1.1). Catalysed by carbonic anhydrase: PFAS1_10595, PFAS1_15950, PFAS1_28070.
  alpha-Maltose 1-phosphate <=> Amylose. alpha-Maltose 1-phosphate + Amylose(n) <=> Orthophosphate + Amylose(n+2) (R09994, EC 2.4.99.16). Catalysed by starch synthase (maltosyl-transferring): PFAS1_25680.
  Starch <=> Dextrin. Starch <=> Dextrin + Maltose (R02112, EC 3.2.1.1). Catalysed by maltose alpha-D-glucosyltransferase / alpha-amylase: PFAS1_25685.
  Maltodextrin <=> Maltose. Maltodextrin + H2O <=> Maltose (R11262, EC 3.2.1.1). Catalysed by maltose alpha-D-glucosyltransferase / alpha-amylase: PFAS1_25685.
  Maltose <=> alpha,alpha-Trehalose (R01557, EC 5.4.99.16). Catalysed by maltose alpha-D-glucosyltransferase / alpha-amylase: PFAS1_25685.
  Maltose <=> D-Glucose. Amylose + n D-Glucose <=> n Maltose (R05196, EC 2.4.1.25). Catalysed by 4-alpha-glucanotransferase: PFAS1_25725.
  S-Adenosyl-L-homocysteine <=> S-Inosyl-L-homocysteine. S-Adenosyl-L-homocysteine + H2O <=> S-Inosyl-L-homocysteine + Ammonia (R00193, EC 3.5.4.28). Catalysed by 5-methylthioadenosine/S-adenosylhomocysteine deaminase: PFAS1_19865.
  Tetrahydrobiopterin <=> 4a-Hydroxytetrahydrobiopterin. L-Phenylalanine + Tetrahydrobiopterin + Oxygen <=> L-Tyrosine + 4a-Hydroxytetrahydrobiopterin (R07211, EC 1.14.16.1). Catalysed by phenylalanine-4-hydroxylase: PFAS1_19120.
  4a-Hydroxytetrahydrobiopterin <=> Dihydrobiopterin. 4a-Hydroxytetrahydrobiopterin <=> Dihydrobiopterin + H2O (R04734, EC 4.2.1.96). Catalysed by 4a-hydroxytetrahydrobiopterin dehydratase: PFAS1_19115.
  Tetrahydrobiopterin <=> 7,8-Dihydrobiopterin. Tetrahydrobiopterin + NADP+ <=> 7,8-Dihydrobiopterin + NADPH + H+ (R11765, EC 1.5.1.3). Catalysed by dihydrofolate reductase: PFAS1_12850.
  O-Acetyl-L-serine <=> S-Sulfo-L-cysteine. O-Acetyl-L-serine + Thiosulfate <=> S-Sulfo-L-cysteine + Acetate (R03132, EC 2.5.1.144). Catalysed by S-sulfo-L-cysteine synthase (O-acetyl-L-serine-dependent): PFAS1_03980.
  Naringenin <=> Naringenin 7-O-beta-D-glucoside. Naringenin 7-O-beta-D-glucoside + H2O <=> Naringenin + beta-D-Glucose (R13081, EC 3.2.1.21). Catalysed by beta-glucosidase: PFAS1_18145.
  Tyramine <=> 4-Hydroxyphenylacetaldehyde. Tyramine + H2O + Oxygen <=> 4-Hydroxyphenylacetaldehyde + Ammonia + Hydrogen peroxide (R02382, EC 1.4.3.4). Catalysed by monoamine oxidase: PFAS1_13255.
  (S)-4-Hydroxymandelonitrile <=> Dhurrin. Dhurrin + H2O <=> (S)-4-Hydroxymandelonitrile + beta-D-Glucose (R10035, EC 3.2.1.21). Catalysed by beta-glucosidase: PFAS1_18145.
  Galactosylceramide <=> Sulfatide. Sulfatide + H2O <=> Galactosylceramide + Sulfate (R04856, EC 3.1.6.1). Catalysed by arylsulfatase: PFAS1_00220, PFAS1_28185.
  Reduced FMN <=> FMN. Reduced FMN + NADP+ <=> FMN + NADPH + H+ (R05706, EC 1.5.1.38). Catalysed by FMN reductase: PFAS1_12575.
  Reduced FMN <=> Dimethylbenzimidazole. Reduced FMN + Oxygen <=> Dimethylbenzimidazole + D-Erythrose 4-phosphate + H2O (R09083, EC 1.13.11.79). Catalysed by 5,6-dimethylbenzimidazole synthase: PFAS1_19730.
  Reduced FMN <=> Prenylated FMNH2. Dimethylallyl phosphate + Reduced FMN <=> Prenylated FMNH2 + Orthophosphate (R11225, EC 2.5.1.129). Catalysed by flavin prenyltransferase: PFAS1_14810.
  Methylamine <=> Formaldehyde. Methylamine + H2O + 2 Amicyanin <=> Formaldehyde + Ammonia + 2 Reduced amicyanin + 2 H+ (R00606, EC 1.4.9.1). Catalysed by quinohemoprotein amine dehydrogenase: PFAS1_02675.
  Formaldehyde <=> Formate. Formaldehyde + NAD+ + H2O <=> Formate + NADH + H+ (R00604, EC 1.2.1.46). Catalysed by glutathione-independent formaldehyde dehydrogenase: PFAS1_13655.
  Formaldehyde <=> S-(Hydroxymethyl)glutathione. Glutathione + Formaldehyde <=> S-(Hydroxymethyl)glutathione (R06982, EC 4.4.1.22). Catalysed by S-(hydroxymethyl)glutathione synthase: PFAS1_28165.
  S-(Hydroxymethyl)glutathione <=> S-Formylglutathione. S-(Hydroxymethyl)glutathione + NAD+ <=> S-Formylglutathione + NADH + H+ (R06983, EC 1.1.1.284). Catalysed by S-(hydroxymethyl)glutathione dehydrogenase / alcohol dehydrogenase: PFAS1_17490.
  S-Formylglutathione <=> Formate. S-Formylglutathione + H2O <=> Formate + Glutathione (R00527, EC 3.1.2.12). Catalysed by S-formylglutathione hydrolase: PFAS1_17495.
  D-Galacturonate <=> D-Galactaro-1,5-lactone. D-Galacturonate + NAD+ <=> D-Galactaro-1,5-lactone + NADH + H+ (R10841, EC 1.1.1.203). Catalysed by uronate dehydrogenase: PFAS1_27320.
  Methyl acetate <=> Acetate. Methyl acetate + H2O <=> Acetate + Methanol (R10705, EC 3.1.1.114). Catalysed by methyl acetate hydrolase: PFAS1_24205.
  Molybdoenzyme molybdenum cofactor <=> Guanylyl molybdenum cofactor. Molybdoenzyme molybdenum cofactor + GTP <=> Guanylyl molybdenum cofactor + Diphosphate (R11581, EC 2.7.7.77). Catalysed by molybdenum cofactor guanylyltransferase: PFAS1_03000.
  Molybdoenzyme molybdenum cofactor <=> Cytidylyl molybdenum cofactor. Molybdoenzyme molybdenum cofactor + CTP <=> Cytidylyl molybdenum cofactor + Diphosphate (R11582, EC 2.7.7.76). Catalysed by molybdenum cofactor cytidylyltransferase: PFAS1_03635.
  Dopamine <=> 3,4-Dihydroxyphenylacetaldehyde. Dopamine + H2O + Oxygen <=> 3,4-Dihydroxyphenylacetaldehyde + Ammonia + Hydrogen peroxide (R04300, EC 1.4.3.4). Catalysed by monoamine oxidase: PFAS1_13255.
  3-Methoxytyramine <=> 3-Methoxy-4-hydroxyphenylacetaldehyde. 3-Methoxytyramine + H2O + Oxygen <=> 3-Methoxy-4-hydroxyphenylacetaldehyde + Hydrogen peroxide + Ammonia (R04890, EC 1.4.3.4). Catalysed by monoamine oxidase: PFAS1_13255.
  5-Oxoproline <=> L-Glutamate. ATP + 5-Oxoproline + 2 H2O <=> ADP + Orthophosphate + L-Glutamate (R00251, EC 3.5.2.9). Catalysed by 5-oxoprolinase (ATP-hydrolysing) subunit A: PFAS1_18700; 5-oxoprolinase (ATP-hydrolysing) subunit B: PFAS1_18705; 5-oxoprolinase (ATP-hydrolysing) subunit C: PFAS1_18710.
  Propanoate <=> Propanoyl-CoA. ATP + Propanoate + CoA <=> AMP + Diphosphate + Propanoyl-CoA (R00925, EC 6.2.1.1). Catalysed by acetyl-CoA synthetase: PFAS1_04365, PFAS1_15720, PFAS1_24165, PFAS1_24565, PFAS1_25785.
  myo-Inositol 4-phosphate <=> myo-Inositol. myo-Inositol 4-phosphate + H2O <=> myo-Inositol + Orthophosphate (R01186, EC 3.1.3.25). Catalysed by myo-inositol-1(or 4)-monophosphatase: PFAS1_06100.
  N-Carbamoylputrescine <=> Putrescine. N-Carbamoylputrescine + H2O <=> Putrescine + CO2 + Ammonia (R01152, EC 3.5.1.53). Catalysed by N-carbamoylputrescine amidase: PFAS1_09760.
  4-Aminobutyraldehyde <=> 4-Aminobutanoate. 4-Aminobutyraldehyde + NAD+ + H2O <=> 4-Aminobutanoate + NADH + H+ (R02549, EC 1.2.1.19, 1.2.1.-). Catalysed by aminobutyraldehyde dehydrogenase: PFAS1_17090, PFAS1_17115; 4-guanidinobutyraldehyde dehydrogenase / NAD-dependent aldehyde dehydrogenase: PFAS1_11970, PFAS1_28370.
  Putrescine <=> 4-Aminobutyraldehyde. Putrescine + Pyruvate <=> 4-Aminobutyraldehyde + L-Alanine (R08714, EC 2.6.1.113). Catalysed by putrescine---pyruvate transaminase: PFAS1_12630, PFAS1_15090.
  Carboxyspermidine <=> Spermidine. Carboxyspermidine <=> Spermidine + CO2 (R09081, EC 4.1.1.96). Catalysed by carboxynorspermidine decarboxylase: PFAS1_26160.
  L-Noradrenaline <=> 3,4-Dihydroxymandelaldehyde. L-Noradrenaline + H2O + Oxygen <=> 3,4-Dihydroxymandelaldehyde + Ammonia + Hydrogen peroxide (R02532, EC 1.4.3.4). Catalysed by monoamine oxidase: PFAS1_13255.
  3,4-Dihydroxymandelaldehyde <=> L-Adrenaline. L-Adrenaline + H2O + Oxygen <=> 3,4-Dihydroxymandelaldehyde + Methylamine + Hydrogen peroxide (R02919, EC 1.4.3.4). Catalysed by monoamine oxidase: PFAS1_13255.
  L-Metanephrine <=> 3-Methoxy-4-hydroxyphenylglycolaldehyde. L-Metanephrine + H2O + Oxygen <=> 3-Methoxy-4-hydroxyphenylglycolaldehyde + Hydrogen peroxide + Methylamine (R04894, EC 1.4.3.4). Catalysed by monoamine oxidase: PFAS1_13255.
  3,4-Dihydroxymandelaldehyde <=> 3,4-Dihydroxyphenylethyleneglycol. 3,4-Dihydroxyphenylethyleneglycol + NAD+ <=> 3,4-Dihydroxymandelaldehyde + NADH + H+ (R04880, EC 1.1.1.1). Catalysed by S-(hydroxymethyl)glutathione dehydrogenase / alcohol dehydrogenase: PFAS1_17490; alcohol dehydrogenase: PFAS1_00945, PFAS1_18195.
  L-Normetanephrine <=> 3-Methoxy-4-hydroxyphenylglycolaldehyde. L-Normetanephrine + H2O + Oxygen <=> 3-Methoxy-4-hydroxyphenylglycolaldehyde + Ammonia + Hydrogen peroxide (R04893, EC 1.4.3.4). Catalysed by monoamine oxidase: PFAS1_13255.
  Creatinine <=> N-Methylhydantoin. Creatinine + H2O <=> N-Methylhydantoin + Ammonia (R02922, EC 3.5.4.21). Catalysed by cytosine/creatinine deaminase: PFAS1_02490.
  L-Glutamate 5-semialdehyde <=> L-Glutamate. L-Glutamate 5-semialdehyde + NAD+ + H2O <=> L-Glutamate + NADH + H+ (R00245, EC 1.2.1.88). Catalysed by RHH-type transcriptional regulator, proline utilization regulon repressor / proline dehydrogenase / delta 1-pyrroline-5-carboxylate dehydrogenase: putA.
  3'-Phosphoadenylyl sulfate <=> Adenylyl sulfate. 3'-Phosphoadenylyl sulfate + H2O <=> Adenylyl sulfate + Orthophosphate (R00508, EC 3.1.3.7). Catalysed by 3'(2'), 5'-bisphosphate nucleotidase: PFAS1_09790.
  D-Galactose <=> D-Galactono-1,4-lactone. D-Galactose + NAD+ <=> D-Galactono-1,4-lactone + NADH + H+ (R01094, EC 1.1.1.48). Catalysed by D-galactose 1-dehydrogenase: PFAS1_24545.
  D-Galactose <=> D-Galactono-1,4-lactone. D-Galactose + NADP+ <=> D-Galactono-1,4-lactone + NADPH + H+ (R01097, EC 1.1.1.48). Catalysed by D-galactose 1-dehydrogenase: PFAS1_24545.
  Raffinose <=> Melibiose. Raffinose + H2O <=> Melibiose + D-Fructose (R02410, EC 3.2.1.26). Catalysed by beta-fructofuranosidase: PFAS1_28555.
  Stachyose <=> D-Gal alpha 1->6D-Gal alpha 1->6D-Glucose. Stachyose + H2O <=> D-Gal alpha 1->6D-Gal alpha 1->6D-Glucose + D-Fructose (R03635, EC 3.2.1.26). Catalysed by beta-fructofuranosidase: PFAS1_28555.
  sn-Glycerol 3-phosphate <=> Glycerone phosphate. sn-Glycerol 3-phosphate + NAD+ <=> Glycerone phosphate + NADH + H+ (R00842, EC 1.1.1.94). Catalysed by glycerol-3-phosphate dehydrogenase (NAD(P)+): PFAS1_03925.
  sn-Glycerol 3-phosphate <=> Glycerone phosphate. sn-Glycerol 3-phosphate + NADP+ <=> Glycerone phosphate + NADPH + H+ (R00844, EC 1.1.1.94). Catalysed by glycerol-3-phosphate dehydrogenase (NAD(P)+): PFAS1_03925.
  sn-Glycerol 3-phosphate <=> Glycerol. ATP + Glycerol <=> ADP + sn-Glycerol 3-phosphate (R00847, EC 2.7.1.30). Catalysed by glycerol kinase: PFAS1_05595.
  sn-Glycerol 3-phosphate <=> Glycerone phosphate. sn-Glycerol 3-phosphate + FAD <=> Glycerone phosphate + FADH2 (R00848, EC 1.1.5.3). Catalysed by glycerol-3-phosphate dehydrogenase: PFAS1_05605.
  sn-Glycerol 3-phosphate <=> 1-Acyl-sn-glycerol 3-phosphate. Acyl phosphate + sn-Glycerol 3-phosphate <=> 1-Acyl-sn-glycerol 3-phosphate + Orthophosphate (R12241, EC 2.3.1.275). Catalysed by acyl phosphate:glycerol-3-phosphate acyltransferase: PFAS1_13925.
  1,2-Diacyl-sn-glycerol <=> Phosphatidate. ATP + 1,2-Diacyl-sn-glycerol <=> ADP + Phosphatidate (R02240, EC 2.7.1.107). Catalysed by diacylglycerol kinase (ATP): PFAS1_17600.
  N-Acetyl-D-glucosamine 6-phosphate <=> D-Glucosamine 6-phosphate. N-Acetyl-D-glucosamine 6-phosphate + H2O <=> D-Glucosamine 6-phosphate + Acetate (R02059, EC 3.5.1.25). Catalysed by N-acetylglucosamine-6-phosphate deacetylase: PFAS1_16930.
  3-(Methylthio)propanoate <=> 1,2-Dihydroxy-5-(methylthio)pent-1-en-3-one. 1,2-Dihydroxy-5-(methylthio)pent-1-en-3-one + Oxygen <=> 3-(Methylthio)propanoate + Formate + CO (R07363, EC 1.13.11.53). Catalysed by 1,2-dihydroxy-3-keto-5-methylthiopentene dioxygenase: PFAS1_01505.
  Phytic acid <=> D-myo-Inositol 1,2,4,5,6-pentakisphosphate. Phytic acid + H2O <=> D-myo-Inositol 1,2,4,5,6-pentakisphosphate + Orthophosphate (R03371, EC 3.1.3.8). Catalysed by 3-phytase: PFAS1_22220.
  Ethanolamine <=> Acetaldehyde. Ethanolamine <=> Acetaldehyde + Ammonia (R00749, EC 4.3.1.7). Catalysed by ethanolamine ammonia-lyase large subunit: PFAS1_14785; ethanolamine ammonia-lyase small subunit: PFAS1_14780.
  CDP-diacylglycerol <=> Phosphatidylglycerophosphate. CDP-diacylglycerol + sn-Glycerol 3-phosphate <=> CMP + Phosphatidylglycerophosphate (R01801, EC 2.7.8.5). Catalysed by CDP-diacylglycerol---glycerol-3-phosphate 3-phosphatidyltransferase: PFAS1_23960.
  Phosphatidylglycerophosphate <=> Phosphatidylglycerol. Phosphatidylglycerophosphate + H2O <=> Phosphatidylglycerol + Orthophosphate (R02029, EC 3.1.3.27). Catalysed by phosphatidylglycerophosphatase A: PFAS1_14665.
  Cardiolipin <=> Phosphatidylglycerol. 2 Phosphatidylglycerol <=> Cardiolipin + Glycerol (R07390, EC 2.7.8.-). Catalysed by cardiolipin synthase A/B: PFAS1_00850, PFAS1_11305, PFAS1_14545, PFAS1_18140.
  Cardiolipin <=> Phosphatidylglycerol. Phosphatidylglycerol + Phosphatidylethanolamine <=> Cardiolipin + Ethanolamine (R11062, EC 2.7.8.-). Catalysed by cardiolipin synthase C: PFAS1_11980, PFAS1_27150.
  D-Glucose 6-phosphate <=> D-Glucose. ATP + D-Glucose <=> ADP + D-Glucose 6-phosphate (R00299, EC 2.7.1.2). Catalysed by glucokinase: PFAS1_04815.
  D-Glucose 6-phosphate <=> D-Fructose 6-phosphate (R00771, EC 5.3.1.9). Catalysed by glucose-6-phosphate isomerase: PFAS1_15725.
  Glutathione <=> Cys-Gly. Glutathione + H2O <=> Cys-Gly + L-Glutamate (R00494, EC 3.4.19.13). Catalysed by gamma-glutamyltranspeptidase / glutathione hydrolase: PFAS1_01015, PFAS1_16015.
  Cys-Gly <=> Glycine + L-Cysteine. Cys-Gly + H2O <=> L-Cysteine + Glycine (R00899, EC 3.4.11.1, 3.4.11.2). Catalysed by leucyl aminopeptidase: PFAS1_16855; aminopeptidase N: PFAS1_26970.
  Glutathione <=> (5-L-Glutamyl)-L-amino acid. Glutathione + L-Amino acid <=> Cys-Gly + (5-L-Glutamyl)-L-amino acid (R01262, EC 2.3.2.2). Catalysed by gamma-glutamyltranspeptidase / glutathione hydrolase: PFAS1_01015, PFAS1_16015.
  Glutathione <=> R-S-Glutathione. RX + Glutathione <=> Halide + R-S-Glutathione (R03522, EC 2.5.1.18). Catalysed by glutathione S-transferase: PFAS1_03710, PFAS1_04625, PFAS1_04645, PFAS1_05045, PFAS1_11245, PFAS1_12235, PFAS1_25480, PFAS1_28665.
  R-S-Glutathione <=> R-S-Cysteinylglycine. R-S-Glutathione + H2O <=> R-S-Cysteinylglycine + L-Glutamate (R03916, EC 2.3.2.2). Catalysed by gamma-glutamyltranspeptidase / glutathione hydrolase: PFAS1_01015, PFAS1_16015.
  R-S-Cysteinylglycine <=> S-Substituted L-cysteine. R-S-Cysteinylglycine + H2O <=> S-Substituted L-cysteine + Glycine (R04951, EC 3.4.11.1, 3.4.11.2). Catalysed by leucyl aminopeptidase: PFAS1_16855; aminopeptidase N: PFAS1_26970.
  Glutathione disulfide <=> Glutathione. 2 Glutathione + NADP+ <=> Glutathione disulfide + NADPH + H+ (R00115, EC 1.8.1.7). Catalysed by glutathione reductase (NADPH): PFAS1_25270.
  Glutathione <=> 5-Oxoproline + Cys-Gly. Glutathione <=> Cys-Gly + 5-Oxoproline (R11861, EC 4.3.2.7). Catalysed by glutathione-specific gamma-glutamylcyclotransferase: PFAS1_12415, PFAS1_24055.
  Glutathione disulfide <=> Glutathione. Hydrogen peroxide + 2 Glutathione <=> Glutathione disulfide + 2 H2O (R00274, EC 1.11.1.9). Catalysed by glutathione peroxidase: PFAS1_03095, PFAS1_06745, PFAS1_19780.
  L-Fuculose 1-phosphate <=> Glycerone phosphate. L-Fuculose 1-phosphate <=> Glycerone phosphate + (S)-Lactaldehyde (R02262, EC 4.1.2.17). Catalysed by L-fuculose-phosphate aldolase: PFAS1_01230.
  Nitroalkane <=> Nitrite. Ethylnitronate + Oxygen + Reduced FMN <=> Acetaldehyde + Nitrite + FMN + H2O (R00025, EC 1.13.12.16). Catalysed by nitronate monooxygenase: PFAS1_14120, PFAS1_25205.
  Peptide <=> L-Proline. Peptide + H2O <=> L-Proline + Peptide (R00135, EC 3.4.11.5). Catalysed by proline iminopeptidase: PFAS1_09295.
  4-Hydroxy-2-oxoglutarate <=> Glyoxylate. 4-Hydroxy-2-oxoglutarate <=> Pyruvate + Glyoxylate (R00470, EC 4.1.3.42). Catalysed by 2-dehydro-3-deoxyphosphogluconate aldolase / (4S)-4-hydroxy-2-oxoglutarate aldolase: PFAS1_04750.
  L-Asparagine <=> L-Aspartate. L-Asparagine + H2O <=> L-Aspartate + Ammonia (R00485, EC 3.5.1.1, 3.5.1.38). Catalysed by L-asparaginase: PFAS1_11500, PFAS1_16490; glutamin-(asparagin-)ase: PFAS1_21525.
  Nitrile <=> Ammonia. Nitrile + 2 H2O <=> Carboxylate + Ammonia (R00540, EC 3.5.5.1). Catalysed by nitrilase: PFAS1_00665, PFAS1_26850, PFAS1_28105.
  L-Asparagine <=> L-Aspartate. ATP + L-Aspartate + L-Glutamine + H2O <=> AMP + Diphosphate + L-Asparagine + L-Glutamate (R00578, EC 6.3.5.4). Catalysed by asparagine synthase (glutamine-hydrolysing): PFAS1_03310.
  ITP <=> IMP. ITP + H2O <=> IMP + Diphosphate (R00720, EC 3.6.1.66). Catalysed by XTP/dITP diphosphohydrolase: PFAS1_13025; nucleoside triphosphate diphosphatase: PFAS1_03965.
  ITP <=> IDP. ATP + IDP <=> ADP + ITP (R00722, EC 2.7.4.6). Catalysed by nucleoside-diphosphate kinase: PFAS1_06045.
  Ethanol <=> Acetaldehyde. Ethanol + NADP+ <=> Acetaldehyde + NADPH + H+ (R00746, EC 1.1.1.2). Catalysed by alcohol dehydrogenase (NADP+): PFAS1_03420.
  Ethanol <=> Acetaldehyde. Ethanol + NAD+ <=> Acetaldehyde + NADH + H+ (R00754, EC 1.1.1.1). Catalysed by S-(hydroxymethyl)glutathione dehydrogenase / alcohol dehydrogenase: PFAS1_17490; alcohol dehydrogenase: PFAS1_00945, PFAS1_18195.
  Mannitol <=> D-Fructose. Mannitol + NAD+ <=> D-Fructose + NADH + H+ (R00868, EC 1.1.1.67). Catalysed by mannitol 2-dehydrogenase: PFAS1_26575.
  D-Ribose <=> D-Ribose 5-phosphate. ATP + D-Ribose <=> ADP + D-Ribose 5-phosphate (R01051, EC 2.7.1.15). Catalysed by ribokinase: PFAS1_21555.

The pathway described above: Metabolic pathways - Pseudomonas frederiksbergensis
KEGG pathway pfk01100
